Sulfur cycle - Pseudomonas lurida
KEGG pathway pfx01320
Organism: Pseudomonas lurida (Prokaryotes > Bacteria > other Gammaproteobacteria > Pseudomonas)
The steps and any description are KEGG's general ones. This genome's genes are matched to them by orthology.
Class: Pathway map

[Assimilatory sulfate reduction, sulfate => H2S (module M00176, complete in this genome)]
Step 1: Sulfate => Adenylyl sulfate. ATP + Sulfate <=> Diphosphate + Adenylyl sulfate (R00529, EC 2.7.7.4). Catalysed by bifunctional enzyme CysN/CysC: A7318_02720; sulfate adenylyltransferase subunit 2: A7318_02725.
Step 2: Adenylyl sulfate => 3'-Phosphoadenylyl sulfate. ATP + Adenylyl sulfate <=> ADP + 3'-Phosphoadenylyl sulfate (R00509, EC 2.7.1.25). Catalysed by adenylylsulfate kinase: A7318_08960; bifunctional enzyme CysN/CysC: A7318_02720.
Step 3: 3'-Phosphoadenylyl sulfate => Sulfite. Thioredoxin + 3'-Phosphoadenylyl sulfate <=> Thioredoxin disulfide + Sulfite + Adenosine 3',5'-bisphosphate (R02021, EC 1.8.4.8). Catalysed by phosphoadenosine phosphosulfate reductase: A7318_19895.
Step 4: Sulfite => Hydrogen sulfide. Hydrogen sulfide + 3 NADP+ + 3 H2O <=> Sulfite + 3 NADPH + 3 H+ (R00858, EC 1.8.1.2). Catalysed by sulfite reductase (NADPH) flavoprotein alpha-component: A7318_03420, A7318_12250; sulfite reductase (NADPH) hemoprotein beta-component: A7318_11220.

[Further reactions]
  Hydrogen sulfide => L-Cysteine. O-Acetyl-L-serine + Hydrogen sulfide <=> L-Cysteine + Acetate (R00897, EC 2.5.1.47). Catalysed by cysteine synthase: A7318_06860, A7318_19825.

[Modules complete in this genome]
  Cysteine biosynthesis, serine => cysteine (M00021)
  Assimilatory sulfate reduction, sulfate => H2S (M00176)
